AGORA2 Acinetobacter baumannii ABNIH3: Exchange/demand reaction
Organism: Acinetobacter baumannii ABNIH3
156 reactions and 105 genes.

reaction | equation | compartment | EC | gene rule | PMID
Demand for ATP, Cytosolic | ATP + Water => ADP + proton + hydrogenphosphate | cytosol | - | - | -
DNA replication | => DNA replication | cytosol | - | ABNIH3_RS24355 and ABNIH3_RS40690 and unknown gene and ABNIH3_RS40015 and ABNIH3_RS27225 and ABNIH3_RS36865 and ABNIH3_RS40355 and ABNIH3_RS31735 and ABNIH3_RS37710 and unknown gene and ABNIH3_RS37355 and ABNIH3_RS24365 and unknown gene and ABNIH3_RS24430 and ABNIH3_RS38525 and ABNIH3_RS21600 and ABNIH3_RS24545 and ABNIH3_RS24425 and ABNIH3_RS21610 and ABNIH3_RS21615 and (ABNIH3_RS32230 or ABNIH3_RS23205) and unknown genes | -
Protein biosynthesis | => Protein biosynthesis | cytosol | - | ABNIH3_RS35050 and ABNIH3_RS38955 and ABNIH3_RS21555 and ABNIH3_RS22045 and ABNIH3_RS39175 and ABNIH3_RS36625 and ABNIH3_RS38940 and ABNIH3_RS38910 and ABNIH3_RS38920 and ABNIH3_RS22585 and ABNIH3_RS31305 and ABNIH3_RS40845 and ABNIH3_RS38895 and ABNIH3_RS22580 and ABNIH3_RS24255 and (ABNIH3_RS37610 or ABNIH3_RS28030) and ABNIH3_RS36580 and ABNIH3_RS35805 and ABNIH3_RS37305 and ABNIH3_RS38860 and ABNIH3_RS28750 and ABNIH3_RS38875 and ABNIH3_RS38985 and ABNIH3_RS38925 and ABNIH3_RS22990 and ABNIH3_RS38935 and ABNIH3_RS25375 and ABNIH3_RS36600 and ABNIH3_RS38905 and ABNIH3_RS21620 and ABNIH3_RS37750 and ABNIH3_RS38950 and ABNIH3_RS38085 and ABNIH3_RS36855 and ABNIH3_RS38900 and unknown gene and ABNIH3_RS22790 and ABNIH3_RS38975 and ABNIH3_RS24670 and ABNIH3_RS38945 and ABNIH3_RS36540 and ABNIH3_RS39395 and ABNIH3_RS35055 and ABNIH3_RS24450 and ABNIH3_RS38885 and ABNIH3_RS36575 and ABNIH3_RS38965 and ABNIH3_RS38870 and ABNIH3_RS38090 and ABNIH3_RS38960 and ABNIH3_RS22590 and ABNIH3_RS35060 and ABNIH3_RS38980 and ABNIH3_RS33900 and ABNIH3_RS38970 and ABNIH3_RS26200 and ABNIH3_RS39605 and ABNIH3_RS38095 and ABNIH3_RS24665 and ABNIH3_RS39180 and ABNIH3_RS28745 and ABNIH3_RS38850 and ABNIH3_RS36605 and unknown gene and ABNIH3_RS38915 and ABNIH3_RS33540 and ABNIH3_RS35415 and ABNIH3_RS39375 and ABNIH3_RS22860 and ABNIH3_RS37035 and ABNIH3_RS22875 and ABNIH3_RS25625 and ABNIH3_RS22855 and ABNIH3_RS38865 and ABNIH3_RS37310 and ABNIH3_RS38930 and ABNIH3_RS38890 | -
RNA transcription | => RNA transcription | cytosol | - | ABNIH3_RS38080 and ABNIH3_RS37860 and ABNIH3_RS38075 and ABNIH3_RS38855 and unknown gene and ABNIH3_RS27570 and ABNIH3_RS21885 and unknown gene and ABNIH3_RS22915 and unknown gene and ABNIH3_RS21625 and ABNIH3_RS39380 and ABNIH3_RS35890 | -
Boundary reactions, cytosol, leaves the system: 4-Hydroxy-benzyl alcohol; 5-deoxyribose; 5-Methylthio-D-ribose; S-Adenosyl-4-methylthio-2-oxobutanoate; Sodium; Biotin; 5-Deoxyadenosine; [ThiS protein].
Boundary reactions, extracellular space, both ways: 2-Hydroxyphenylacetate; 4-Aminobutanoate; 4-hydroxyphenylacetate; 7-Aminoclonazepam; Malonate; L-cysteate(1-); Acetate; Acetoacetate; Acetaldehyde; N-acetyl-D-glucosamine; Adenine; Adenosylcobalamin; 2-Oxoglutarate; D-alanine; L-alanine; L-alanyl-L-aspartate; L-alanyl-L-glutamine; L-alanyl-L-glutamate; L-alanylglycine; L-alanyl-L-histidine; L-alanyl-L-leucine; L-alanyl-L-threonine; Allantoin; 7-Amino Nitrozepam; Arbutin; L-arginine; L-aspartate; (R)-3-hydroxybutyrate; Butyrate; butanesulfonate; calcium(2+); Cob(I)alamin; Cob(II)alamin; Cadmium; L-cysteinylglycine; Chloramphenicol; Choline; Citrate; Chloride; Carbon dioxide; Co2+; cytosine; Cu2+; Cyanate; Clonazepam; ethanesulfonate; Ethanol; Fe2+; Fe3+; Ferrichrome; D-Fructose; Fumarate; D-Galactonate; galactitol; D-Glucosamine; glycolaldehyde; D-glucose; L-glutamate; Glycine; Glycyl-L-asparagine; Glycyl-L-aspartate; glycine betaine; Gly-Cys; Glycyl-L-glutamine; Glycyl-L-glutamate; Glycylleucine; Glycyl-L-methionine; Glycylphenylalanine; Glycylproline; Glycyl-L-tyrosine; proton; Water; Hexadecanoate (n-C16:0); hexanesulfonate; Hg2+; L-histidine; Hypoxanthine; L-isoleucine; Isethionic acid; potassium; D-lactate; L-lactate; L-leucine; L-lysine; L-malate; Maltose; D-Mannose; methanol; D-Methionine; L-methionine; L-methionyl-L-alanine; L-methionine-R-sulfoxide; L-Methionine Sulfoxide; magnesium; Mn2+; D-Mannitol; 3-(n-Morpholino)Propanesulfonic Acid; Menaquinone 8; methanesulfonate; Sodium; Nicotinate; Nitrosochloramphenicol; Ammonium; Nitrite; Nitrate; Nitrazepam, Benzalin, Neozepam; O2; octadecanoate (n-C18:0); Ornithine; oxalate(2-); phenylacetate; Lead; L-phenylalanine; Protoheme; keto-phenylpyruvate; hydrogenphosphate; Pimelate; (R)-Pantothenate; Diphosphate; L-proline; Riboflavin; Salicin; D-glucitol; D-serine; L-serine; sulfate; Spermidine; Succinate; Sucrose; sulfoacetate; Taurine; Thiamin; Trehalose; L-tryptophan; thiosulfate(2-); tetradecanoate (n-C14:0); L-tyrosine; uracil; L-valine; Xanthine; Zinc.
Boundary reactions, cytosol, both ways: Produced biomass; Sulfur; Thiocarboxy-[ThiS protein].

Genes: ABNIH3_RS24355, ABNIH3_RS40690, ABNIH3_RS40015, ABNIH3_RS27225, ABNIH3_RS36865, ABNIH3_RS40355, ABNIH3_RS31735, ABNIH3_RS37710, ABNIH3_RS37355, ABNIH3_RS24365, ABNIH3_RS24430, ABNIH3_RS38525, ABNIH3_RS21600, ABNIH3_RS24545, ABNIH3_RS24425, ABNIH3_RS21610, ABNIH3_RS21615, ABNIH3_RS32230, ABNIH3_RS23205, ABNIH3_RS35050, ABNIH3_RS38955, ABNIH3_RS21555, ABNIH3_RS22045, ABNIH3_RS39175, ABNIH3_RS36625, ABNIH3_RS38940, ABNIH3_RS38910, ABNIH3_RS38920, ABNIH3_RS22585, ABNIH3_RS31305, ABNIH3_RS40845, ABNIH3_RS38895, ABNIH3_RS22580, ABNIH3_RS24255, ABNIH3_RS37610, ABNIH3_RS28030, ABNIH3_RS36580, ABNIH3_RS35805, ABNIH3_RS37305, ABNIH3_RS38860, ABNIH3_RS28750, ABNIH3_RS38875, ABNIH3_RS38985, ABNIH3_RS38925, ABNIH3_RS22990, ABNIH3_RS38935, ABNIH3_RS25375, ABNIH3_RS36600, ABNIH3_RS38905, ABNIH3_RS21620, ABNIH3_RS37750, ABNIH3_RS38950, ABNIH3_RS38085, ABNIH3_RS36855, ABNIH3_RS38900, ABNIH3_RS22790, ABNIH3_RS38975, ABNIH3_RS24670, ABNIH3_RS38945, ABNIH3_RS36540, ABNIH3_RS39395, ABNIH3_RS35055, ABNIH3_RS24450, ABNIH3_RS38885, ABNIH3_RS36575, ABNIH3_RS38965, ABNIH3_RS38870, ABNIH3_RS38090, ABNIH3_RS38960, ABNIH3_RS22590, ABNIH3_RS35060, ABNIH3_RS38980, ABNIH3_RS33900, ABNIH3_RS38970, ABNIH3_RS26200, ABNIH3_RS39605, ABNIH3_RS38095, ABNIH3_RS24665, ABNIH3_RS39180, ABNIH3_RS28745, ABNIH3_RS38850, ABNIH3_RS36605, ABNIH3_RS38915, ABNIH3_RS33540, ABNIH3_RS35415, ABNIH3_RS39375, ABNIH3_RS22860, ABNIH3_RS37035, ABNIH3_RS22875, ABNIH3_RS25625, ABNIH3_RS22855, ABNIH3_RS38865, ABNIH3_RS37310, ABNIH3_RS38930, ABNIH3_RS38890, ABNIH3_RS38080, ABNIH3_RS37860, ABNIH3_RS38075, ABNIH3_RS38855, ABNIH3_RS27570, ABNIH3_RS21885, ABNIH3_RS22915, ABNIH3_RS21625, ABNIH3_RS39380, ABNIH3_RS35890